One subsystem of curated_model_2017_09_19_15:38:26 (gulermalaria/iPfal17_curation), a genome-scale metabolic model of an organism or community that the file does not name: 45 reactions and 38 genes.
The model file names no subsystems; reactions are grouped by the subsystem or pathway that their identifiers have in BiGG, VMH, KEGG or MetaCyc, so a group may be only a fragment of its pathway.

reaction | equation | compartment | EC | gene rule | PMID
S-adenosylmethione:2-demthylmenaquinole methyltransferase (menaquinone 8) | 2 Demethylmenaquinol 8 + S Adenosyl L methionine => S Adenosyl L homocysteine + H + Menaquinol_8 | cytoplasm | 2.1.1.163 | PFE1115c | -
pantothenate kinase | ATP + R_Pantothenate => D 4 Phosphopantothenate + ADP + H | cytoplasm | 2.7.1.33 | PF14_0200 or PF14_0354 | -
phosphopantothenate-cysteine ligase | D 4 Phosphopantothenate + CTP + L_Cysteine => N R 4 Phosphopantothenoyl L cysteine + CMP + H + Diphosphate | cytoplasm | 6.3.2.5 | PF11_0036 or PFD0610w | -
Phosphopantothenoylcysteine decarboxylase | N R 4 Phosphopantothenoyl L cysteine + H => CO2 + Pantetheine 4 phosphate | cytoplasm | 4.1.1.36 | MAL8P1_81 | -
pantetheine-phosphate adenylyltransferase | ATP + H + Pantetheine 4 phosphate => Dephospho_CoA + Diphosphate | cytoplasm | 2.7.7.3 | PF07_0018 | -
GTP cyclohydrolase I | GTP + H2O => 2 Amino 4 hydroxy 6 erythro 1 2 3 trihydroxypropyl dihydropteridine triphosphate + Formate + H | cytoplasm | 3.5.4.16 | PFL1155w | -
2-amino-4-hydroxy-6-hydroxymethyldihydropteridine diphosphokinase | 6 hydroxymethyl dihydropterin + ATP => 6 hydroxymethyl dihydropterin pyrophosphate + AMP + H | cytoplasm | 2.7.6.3 | PF08_0095 | -
dihydropteroate synthase | 4_Aminobenzoate + 6 hydroxymethyl dihydropterin pyrophosphate => Dihydropteroate + Diphosphate | cytoplasm | 2.5.1.15 | PF08_0095 | -
dihydrofolate synthase | ATP + Dihydropteroate + L_Glutamate => ADP + 7 8 Dihydrofolate + H + Phosphate | cytoplasm | 6.3.2.12, 6.3.2.17 | PF13_0140 | -
dihydrofolate reductase | 7 8 Dihydrofolate + H + Nicotinamide adenine dinucleotide phosphate reduced <=> NADP+ + 5 6 7 8 Tetrahydrofolate | cytoplasm | 1.5.1.3 | PFD0830w | -
nicotinamidase | H2O + Nicotinamide => Nicotinate + Ammonium | cytoplasm | 3.5.1.19 | PFC0910w | -
nicotinate phosphoribosyltransferase | ATP + H2O + Nicotinate + 5 Phospho alpha D ribose 1 diphosphate => ADP + Nicotinate D ribonucleotide + Phosphate + Diphosphate | cytoplasm | 6.3.4.21 | PFF1410c | -
coproporphyrinogen oxidase | Coproporphyrinogen_III + 2 H + O2 => 2 CO2 + 2 H2O + Protoporphyrinogen_IX | cytoplasm | 1.3.3.3 | PF11_0436 | -
protoporphyrinogen oxidase | 1.5 O2 + Protoporphyrinogen_IX => 3 H2O + Protoporphyrin | cytoplasm | 1.3.3.4 | PF10_0275 | -
ferrochelatase | Fe2 + Protoporphyrin => 2 H + Protoheme | cytoplasm | 4.99.1.1 | MAL13P1_326 | -
protoporphyrinogen oxidase | 3 Fumarate + Protoporphyrinogen_IX => Protoporphyrin + 3 Succinate | cytoplasm | 1.3.3.4 | PF10_0275 | -
riboflavin kinase | ATP + Riboflavin => ADP + FMN + H | cytoplasm | 2.7.1.26 | MAL13P1_292 | -
FMN adenylyltransferase | ATP + FMN + H => FAD + Diphosphate | cytoplasm | 2.7.7.2 | PF10_0147 | -
hydroxymethylpyrimidine kinase | 4 Amino 5 hydroxymethyl 2 methylpyrimidine + ATP => 4 Amino 2 methyl 5 phosphomethylpyrimidine + ADP + H | cytoplasm | 2.7.1.49 | PFE1030c | -
phosphomethylpyrimidine kinase | 4 Amino 2 methyl 5 phosphomethylpyrimidine + ATP => 2 Methyl 4 amino 5 hydroxymethylpyrimidine diphosphate + ADP | cytoplasm | 2.7.4.7 | PFE1030c | -
thiamine-phosphate diphosphorylase | 2 Methyl 4 amino 5 hydroxymethylpyrimidine diphosphate + 4 Methyl 5 2 phosphoethyl thiazole + H => Diphosphate + Thiamin_monophosphate | cytoplasm | 2.5.1.3 | PFF0680c | -
thiamine-phosphate kinase | ATP + Thiamin_monophosphate => ADP + Thiamine_diphosphate | cytoplasm | 2.7.4.16 | - | -
Acidphosphatase | 2 H2O + Thiamine_diphosphate => H + 2 Phosphate + Thiamin | cytoplasm | 3.1.3.2 | - | -
chorismate lyase | chorismate => 4_Hydroxybenzoate + Pyruvate | cytoplasm | 4.1.3.40 | - | -
dimethylallyltranstransferase | Dimethylallyl_diphosphate + Isopentenyl_diphosphate => Geranyl_diphosphate + Diphosphate | cytoplasm | 2.5.1.1 | PF11_0295 | -
geranyltranstransferase | Geranyl_diphosphate + Isopentenyl_diphosphate => Farnesyl_diphosphate + Diphosphate | cytoplasm | 2.5.1.10 | PF11_0295 | -
Undecaprenyl diphosphate synthase | Farnesyl_diphosphate + 8 Isopentenyl_diphosphate => 8 Diphosphate + Undecaprenyl_diphosphate | cytoplasm | 2.5.1, 2.5.1.31, 2.5.1. | MAL8P1_22 | -
Octaprenyl pyrophosphate synthase | Farnesyl_diphosphate + 5 Isopentenyl_diphosphate => all trans Octaprenyl diphosphate + 5 Diphosphate | cytoplasm | 2.5.1.90 | PFB0130w | -
Acyl-carrier protein synthase | Apoprotein + Coenzyme_A => acyl carrier protein + H + Adenosine 3',5'-bisphosphate | apicoplast | 2.7.8.7 | PFD0980w | -
Hydroxyethylthiazole kinase | 4 Methyl 5 2 hydroxyethyl thiazole + ATP => 4 Methyl 5 2 phosphoethyl thiazole + ADP + H | cytoplasm | 2.7.1.50 | PFF1335c or PFL1920c or PF11_0453 | -
NAD kinase | ATP + NAD+ => ADP + H + NADP+ | cytoplasm | 2.7.1.23 | PFI0650c | -
4-amino-4-deoxychorismate synthase | chorismate + L_Glutamine => 4 amino 4 deoxychorismate + L_Glutamate | cytoplasm | 2.6.1.85 | PFI1100w | -
4-aminobenzoate synthase | 4 amino 4 deoxychorismate => 4_Aminobenzoate + H + Pyruvate | cytoplasm | 4.1.3.38 | PF14_0557 | -
Glutamate-cysteine ligase | ATP + L_Cysteine + L_Glutamate => ADP + gamma L Glutamyl L cysteine + H + Phosphate | cytoplasm | 6.3.2.2 | PFI0925w | -
Glutathione synthase | ATP + gamma L Glutamyl L cysteine + Glycine => ADP + Reduced_glutathione + H + Phosphate | cytoplasm | 6.3.2.3 | PFE0605c | -
Glutathione oxidoreductase | Oxidized_glutathione + H + Nicotinamide adenine dinucleotide phosphate reduced <=> 2 Reduced_glutathione + NADP+ | cytoplasm | 1.8.1.7 | PF14_0192 | -
Glutamyl-tRNA synthetase | ATP + L_Glutamate + tRNA_Glu => AMP + L Glutamyl tRNA Glu + Diphosphate | cytoplasm | 6.1.1, 6.1.1.17, 6.1.1.24 | MAL13P1_281 or PF13_0257 | -
pyridoxal 5'-phosphate synthase | H2O + O2 + Pyridoxamine 5 phosphate => Hydrogen_peroxide + Ammonium + Pyridoxal 5 phosphate | cytoplasm | 1.4.3.5 | PF14_0570 | -
Pyridoxal 5-phosphate phosphatase | H2O + Pyridoxal 5 phosphate => Phosphate + Pyridoxal | cytoplasm | 3.1.3.74 | PF07_0059 | -
pyridoxal kinase | ATP + Pyridoxal => ADP + H + Pyridoxal 5 phosphate | cytoplasm | 2.7.1.35 | PFF0775w | -
pyridoxal kinase | ATP + Pyridoxamine => ADP + H + Pyridoxamine 5 phosphate | cytoplasm | 2.7.1.35 | PFF0775w | -
Hypothetical enyme | H2O + Pyridoxamine 5 phosphate => Phosphate + Pyridoxamine | cytoplasm | 3.1.3.74 | PF07_0059 | -
pyridoxal kinase | ATP + Pyridoxine => ADP + H + Pyridoxine 5 phosphate | cytoplasm | 2.7.1.35 | PFF0775w | -
Pyridoxine 5-phosphate phosphatase | H2O + Pyridoxine 5 phosphate => Phosphate + Pyridoxine | cytoplasm | 3.1.3.74 | PF07_0059 | -
Pyridoxine 5'-phosphate oxidase | H2O + O2 + Pyridoxine 5 phosphate => Hydrogen_peroxide + Pyridoxal 5 phosphate | cytoplasm | 1.4.3.5 | PF14_0570 | -

Subsystem: Cofactor and Prosthetic Group Biosynthesis